Aflatoxin biosynthesis in Yersinia enterocolitica serotype O:8 / biotype 1B (strain 8081)
Subsystem of Path2Models BMID000000141008, a genome-scale metabolic model of Yersinia enterocolitica serotype O:8 / biotype 1B (strain 8081). It holds 1 reaction and 4 genes.
The model assigns no subsystems; reactions are grouped by the KEGG pathway of their KEGG reaction, so a group may be only a fragment of its pathway. Arrows are two-way because the pipeline did not curate directions.

1. Acetyl-CoA:carbon-dioxide ligase (ADP-forming), EC 6.4.1.2
   H(+) + malonyl-CoA(5-) + ADP + phosphate <=> acetyl-CoA(4-) + ATP + bicarbonate  (intracellular)
   Genes: YE1311 or YE3268 or YE3811 or YE3812
   KEGG R00742

Genes: YE1311, YE3268, YE3811, YE3812